# Homologous recombination - Methylomonas sp. UP202
KEGG pathway meup03440
Organism: Methylomonas sp. UP202 (Prokaryotes > Bacteria > other Gammaproteobacteria > Methylomonas)
Genes are placed on KEGG's reference pathway by orthology. The organism may not use every step.
Only part of this genome's gene assignments is listed here.
Class: Genetic Information Processing > Replication and repair

Genes:
  pnp (QC632_09550): (GenBank) polyribonucleotide nucleotidyltransferase [K00962; EC 2.7.7.8]
  ruvC (QC632_20320): (GenBank) crossover junction endodeoxyribonuclease RuvC [K01159; EC 3.1.21.10]
  dnaB (QC632_02030): (GenBank) replicative DNA helicase [K02314; EC 5.6.2.3]
  QC632_18445: DnaB-like helicase C-terminal domain-containing protein [K02314; EC 5.6.2.3]
  dnaG (QC632_21475): (GenBank) DNA primase [K02316; EC 2.7.7.101]
  polA (QC632_00695): (GenBank) DNA polymerase I [K02335; EC 2.7.7.7]
  dnaE (QC632_07455): (GenBank) DNA polymerase III subunit alpha [K02337; EC 2.7.7.7]
  dnaN (QC632_00010): (GenBank) DNA polymerase III subunit beta [K02338; EC 2.7.7.7]
  QC632_00600: DNA polymerase III subunit chi [K02339; EC 2.7.7.7]
  holA (QC632_19300): (GenBank) DNA polymerase III subunit delta [K02340; EC 2.7.7.7]
  QC632_15635: DNA polymerase III subunit delta' [K02341; EC 2.7.7.7]
  dnaQ (QC632_08870): (GenBank) DNA polymerase III subunit epsilon [K02342; EC 2.7.7.7]
  QC632_22025: exonuclease domain-containing protein [K02342; EC 2.7.7.7]
  dnaX (QC632_22480): (GenBank) DNA polymerase III subunit gamma\/tau [K02343; EC 2.7.7.7]
  ssb (QC632_08240): single-strand DNA-binding protein [K03111]
  ssb (QC632_13625): single-strand DNA-binding protein [K03111]
  ssb (QC632_19075): single-strand DNA-binding protein [K03111]
  ruvB (QC632_20310): (GenBank) Holliday junction branch migration DNA helicase RuvB [K03551; EC 5.6.2.4]
  recA (QC632_17535): recombination protein RecA [K03553]
  recD (QC632_22120): (GenBank) exodeoxyribonuclease V subunit alpha [K03581; EC 3.1.11.5]
  recB (QC632_24380): (GenBank) exodeoxyribonuclease V subunit beta [K03582; EC 3.1.11.5]
  recC (QC632_24375): (GenBank) exodeoxyribonuclease V subunit gamma [K03583; EC 3.1.11.5]
  recO (QC632_18040): DNA repair protein RecO (recombination protein O) [K03584]
  recF (QC632_00015): DNA replication and repair protein RecF [K03629]
  recN (QC632_04845): DNA repair protein RecN (Recombination protein N) [K03631]
  recQ (QC632_10185): (GenBank) DNA helicase RecQ [K03654; EC 5.6.2.4]
  recG (QC632_07745): (GenBank) ATP-dependent DNA helicase RecG [K03655; EC 5.6.2.4]
  QC632_12660: helicase-related protein [K03655; EC 5.6.2.4]
  QC632_24195: putative DNA binding domain-containing protein [K03655; EC 5.6.2.4]
  QC632_24815: helicase-related protein [K03655; EC 5.6.2.4]
  uvrD (QC632_17830): (GenBank) DNA helicase II [K03657; EC 5.6.2.4]
  QC632_00560: primosomal protein N' [K04066; EC 5.6.2.4]
  recJ (QC632_11885): single-stranded-DNA-specific exonuclease [K07462; EC 3.1.-.-]
